Cardiolipin Biosynthesis CL(11:0/i-19:0/22:0/i-24:0) (SMP0263125)

Organism: Mus musculus
Category: Metabolite Pathway / Metabolic

Description:
Cardiolipin (CL) is an important component of the inner mitochondrial membrane where it constitutes about 20% of the total lipid composition. It is essential for the optimal function of numerous enzymes that are involved in mitochondrial energy metabolism (Wikipedia). Cardiolipin biosynthesis occurs mainly in the mitochondria, but there also exists an alternative synthesis route for CDP-diacylglycerol that takes place in the endoplasmic reticulum. This second route may supplement this pathway. All membrane-localized enzymes are coloured dark green in the image. First, dihydroxyacetone phosphate (or glycerone phosphate) from glycolysis is used by the cytosolic enzyme glycerol-3-phosphate dehydrogenase [NAD(+)] to synthesize sn-glycerol 3-phosphate. Second, the mitochondrial outer membrane enzyme glycerol-3-phosphate acyltransferase esterifies an acyl-group to the sn-1 position of sn-glycerol 3-phosphate to form 1-acyl-sn-glycerol 3-phosphate (lysophosphatidic acid or LPA). Third, the enzyme 1-acyl-sn-glycerol-3-phosphate acyltransferase converts LPA into phosphatidic acid (PA or 1,2-diacyl-sn-glycerol 3-phosphate) by esterifying an acyl-group to the sn-2 position of the glycerol backbone. PA is then transferred to the inner mitochondrial membrane to continue cardiolipin synthesis. Fourth, magnesium-dependent phosphatidate cytidylyltransferase catalyzes the conversion of PA into CDP-diacylglycerol. Fifth, CDP-diacylglycerol--glycerol-3-phosphate 3-phosphatidyltransferase synthesizes phosphatidylglycerophosphate (PGP). Sixth, phosphatidylglycerophosphatase and protein-tyrosine phosphatase dephosphorylates PGP to form phosphatidylglycerol (PG). Last, cardiolipin synthase catalyzes the synthesis of cardiolipin by transferring a phosphatidyl group from a second CDP-diacylglycerol to PG. It requires a divalent metal cation cofactor.

References:
PMID 3027100, PMID 3755721, PMID 3015943, PMID 1721057, PMID 16682971, PMID 16141072